AGORA2 Streptococcus agalactiae MRI Z1 217: Pentose and glucuronate interconversions
Organism: Streptococcus agalactiae MRI Z1 217
20 reactions and 26 genes.

1. D-Arabinonate hydro-lyase (ABNTHL)
   D-Arabinonate <=> 2-Dehydro-3-deoxy-D-xylonate + Water  (cytosol)
   Genes: WP_001270883.1

2. L-arabinitol:NADP oxidoreductase (ABTOXy), EC 1.1.1.21
   L-arabinitol + Nicotinamide adenine dinucleotide phosphate <=> L-arabinose + proton + Nicotinamide adenine dinucleotide phosphate - reduced  (cytosol)
   Genes: SAG0165_RS20905

3. L-arabinose isomerase (ARAI), EC 5.3.1.4
   L-arabinose <=> L-Ribulose  (cytosol)
   Genes: SAG0165_RS23340 or SAG0165_RS13650 or WP_001294263.1

4. 2-deoxy-D-gluconate 3-dehydrogenase (DOGDH)
   2-Deoxy-D-gluconate + Nicotinamide adenine dinucleotide <=> 3-Dehydro-2-deoxy-D-gluconate + proton + Nicotinamide adenine dinucleotide - reduced  (cytosol)
   Genes: SAG0165_RS19735

5. GDP-L-galactose phosphorylase (GDPGALP)
   hydrogenphosphate + GDP-L-galactose <=> D-galactopyranose 1-phosphate + GDP + proton  (cytosol)
   Genes: QOR44_RS06580

6. D-Gluconate:NAD+ 5-oxidoreductase (GLCNOR)
   D-gluconate + Nicotinamide adenine dinucleotide <=> 5-Dehydro-D-gluconate + proton + Nicotinamide adenine dinucleotide - reduced  (cytosol)
   Genes: WP_000139168.1

7. D-Galactono-1,4-lactone hydroxyacylhydrolase (GLHAH)
   gamma-D-Galactonolactone + Water <=> D-Galactonate + proton  (cytosol)
   Genes: WP_000240200.1

8. ATP:D-galacturonate 1-phosphotransferase (GLRNTPT)
   ATP + D-Galacturonate <=> ADP + D-Galacturonate 1-phosphate  (cytosol)
   Genes: udk

9. glucuronate isomerase (D-glucuronate) (GUI1), EC 5.3.1.12
   D-glucuronate <=> D-Fructuronate  (cytosol)
   Genes: WP_000143786.1 or SAG0165_RS19190

10. Mannonate oxidoreductase (MANAO), EC 1.1.1.57
   D-Mannonate + Nicotinamide adenine dinucleotide <=> D-Fructuronate + proton + Nicotinamide adenine dinucleotide - reduced  (cytosol)
   Genes: SAG0165_RS19180

11. glucuronate isomerase (D-galacturonate) (GUI2), EC 5.3.1.12
   D-Galacturonate <=> D-Tagaturonate  (cytosol)
   Genes: WP_000143786.1 or SAG0165_RS19190

12. D-mannonate hydrolyase (MNNH), EC 4.2.1.8
   D-Mannonate => 2-Dehydro-3-deoxy-D-gluconate + Water  (cytosol)
   Genes: SAG0165_RS19185 or WP_000426044.1

13. 2-dehydro-3-deoxygluconokinase (DDGLK), EC 2.7.1.178, 2.7.1.45
   2-Dehydro-3-deoxy-D-gluconate + ATP => 2-Dehydro-3-deoxy-D-gluconate 6-phosphate + ADP + proton  (cytosol)
   Genes: (SAG0165_RS19210 or SAG0165_RS19745) or SAG0165_RS14120

14. 2-deoxy-D-gluconate 3-dehydrogenase (DGC3D2)
   2-Dehydro-3-deoxy-D-gluconate + Nicotinamide adenine dinucleotide <=> 2,5-Diketo-3-deoxy-D-gluconate + proton + Nicotinamide adenine dinucleotide - reduced  (cytosol)
   Genes: SAG0165_RS19735

15. L-ribulose-5-phosphate 3-epimerase (RB5PE), EC 5.1.3.22, 5.-.-.-
   L-Ribulose 5-phosphate <=> L-Xylulose 5-phosphate  (cytosol)
   Genes: 1154880.3.1949_38.peg

16. L-ribulose-phosphate 4-epimerase (RBP4E), EC 5.1.3.4
   L-Ribulose 5-phosphate <=> D-xylulose 5-phosphate(2-)  (cytosol)
   Genes: WP_001129977.1 or SAG0165_RS22480

17. Rhamnulose-1-phosphate aldolase (xylulose-1-phosphate) (RMPA2), EC 4.1.2.19
   L-Xylulose 1-phosphate => Dihydroxyacetone phosphate + glycolaldehyde  (cytosol)
   Genes: SAG0165_RS22535

18. UDP galactose:undecaprenyl-phosphate galactose phosphotransferase (UCPGPT)
   Undecaprenyl phosphate + UDP-D-galactose(2-) <=> alpha-D-Galactosyl-diphosphoundecaprenol + UMP  (cytosol)
   Genes: SAG0165_RS13305 or SAG0165_RS14315

19. UDP-glucose 4,6-hydro-lyase (UDP-4-dehydro-6-deoxy-D-glucose-forming) (UDPG46HL)
   UDPglucose <=> Water + UDP-4-dehydro-6-deoxy-D-glucose  (cytosol)
   Genes: SAG0165_RS19185 or WP_000426044.1

20. xylose isomerase (XYLI1), EC 5.3.1.5
   aldehydo-D-xylose <=> D-xylulose  (cytosol)
   Genes: QOR44_RS02235 or SAG0165_RS20635

Genes: WP_001270883.1, SAG0165_RS20905, SAG0165_RS23340, SAG0165_RS13650, WP_001294263.1, SAG0165_RS19210, SAG0165_RS19745, SAG0165_RS14120, SAG0165_RS19735, QOR44_RS06580, WP_000139168.1, WP_000240200.1, udk, WP_000143786.1, SAG0165_RS19190, SAG0165_RS19180, SAG0165_RS19185, WP_000426044.1, 1154880.3.1949_38.peg, WP_001129977.1, SAG0165_RS22480, SAG0165_RS22535, SAG0165_RS13305, SAG0165_RS14315, QOR44_RS02235, SAG0165_RS20635